Gut microbiome atlas model msp_0166: genome-scale metabolic model of Bifidobacterium longum (metagenomic species pangenome msp_0166)
An automatically built model of a metagenomic species pangenome from the Human Gut Microbiome Atlas. It has no gene rules.

The model has 1795 reactions, 1774 metabolites and 0 genes. Metabolites by compartment: cytosol 1620, boundary 153, extracellularC 1.
The model file names no subsystems; reactions are grouped by the subsystem or pathway that their identifiers have in BiGG, VMH, KEGG or MetaCyc, so a group may be only a fragment of its pathway.

Subsystems (reactions, genes):
- Reactions with no subsystem: 518, 0
- Transport: 164, 0
- Exchange and demand reactions: 144, 0
- Purine metabolism: 75, 0
- Pyrimidine metabolism: 48, 0
- Fatty acid biosynthesis: 42, 0
- Cysteine and methionine metabolism: 29, 0
- Arginine and proline metabolism: 26, 0
- Porphyrin and chlorophyll metabolism: 24, 0
- Glycine, serine and threonine metabolism: 23, 0
- Galactose metabolism: 23, 0
- Glycolysis / Gluconeogenesis: 22, 0
- Pentose and glucuronate interconversions: 21, 0
- Nicotinate and nicotinamide metabolism: 20, 0
- Glycerophospholipid metabolism: 20, 0
- Amino sugar and nucleotide sugar metabolism: 19, 0
- Starch and sucrose metabolism: 18, 0
- Alanine, aspartate and glutamate metabolism: 18, 0
- Phenylalanine, tyrosine and tryptophan biosynthesis: 18, 0
- Pentose phosphate pathway: 18, 0
- Terpenoid backbone biosynthesis: 17, 0
- Aminoacyl-tRNA biosynthesis: 17, 0
- One carbon pool by folate: 16, 0
- Folate biosynthesis: 15, 0
- Lysine biosynthesis: 15, 0
- Histidine metabolism: 15, 0
- Valine, leucine and isoleucine biosynthesis: 13, 0
- Glycerolipid metabolism: 13, 0
- Pantothenate and CoA biosynthesis: 12, 0
- Pyruvate metabolism: 12, 0
- Thiamine metabolism: 12, 0
- Steroid hormone biosynthesis: 12, 0
- Drug metabolism - other enzymes: 12, 0
- Vitamin B6 metabolism: 10, 0
- Fatty Acid Degradation: 10, 0
- Citrate cycle (TCA cycle): 10, 0
- Ubiquinone and other terpenoid-quinone biosynthesis: 10, 0
- Fructose and mannose metabolism: 10, 0
- Butanoate metabolism: 10, 0
- Propanoate metabolism: 9, 0
- Peptidoglycan biosynthesis: 9, 0
- Glutathione metabolism: 8, 0
- Streptomycin biosynthesis: 8, 0
- Glyoxylate and dicarboxylate metabolism: 8, 0
- Tryptophan metabolism: 8, 0
- Aminobenzoate degradation: 8, 0
- Primary bile acid biosynthesis: 8, 0
- Phenylalanine metabolism: 7, 0
- Valine, leucine and isoleucine degradation: 7, 0
- Selenocompound metabolism: 7, 0
- Sphingolipid metabolism: 6, 0
- Tyrosine metabolism: 6, 0
- Benzoate degradation: 6, 0
- Chloroalkane and chloroalkene degradation: 6, 0
- Nitrogen metabolism: 5, 0
- Inositol phosphate metabolism: 5, 0
- Cyanoamino acid metabolism: 5, 0
- Naphthalene degradation: 5, 0
- Riboflavin metabolism: 4, 0
- beta-Alanine metabolism: 4, 0
- Methane metabolism: 4, 0
- Biotin metabolism: 4, 0
- Ascorbate and aldarate metabolism: 4, 0
- Phenylpropanoid biosynthesis: 4, 0
- Taurine and hypotaurine metabolism: 3, 0
- D-Glutamine and D-glutamate metabolism: 3, 0
- Carbon fixation in photosynthetic organisms: 3, 0
- Lipopolysaccharide biosynthesis: 3, 0
- Lysine degradation: 3, 0
- Styrene degradation: 3, 0
- Ether lipid metabolism: 3, 0
- alpha-Linolenic acid metabolism: 3, 0
- Nitrotoluene degradation: 3, 0
- Drug metabolism - cytochrome P450: 3, 0
- D-Alanine metabolism: 2, 0
- Sulfur metabolism: 2, 0
- Synthesis and degradation of ketone bodies: 2, 0
- 4-hydroxyphenylacetate degradation: 2, 0
- L-idonate degradation: 2, 0
- Retinol metabolism: 2, 0
- C5-Branched dibasic acid metabolism: 2, 0
- Phosphonate and phosphinate metabolism: 2, 0
- Penicillin and cephalosporin biosynthesis: 2, 0
- enterobacterial common antigen biosynthesis: 2, 0
- Butirosin and neomycin biosynthesis: 2, 0
- Metabolism of xenobiotics by cytochrome P450: 2, 0
- tetrahydropteridine recycling: 2, 0
- Lipoic acid metabolism: 2, 0
- (aminomethyl)phosphonate degradation: 1, 0
- pyruvate fermentation to acetate and lactate I: 1, 0
- superoxide radicals degradation: 1, 0
- superpathway of chorismate metabolism: 1, 0
- S-methyl-5-thio-alpha-D-ribose 1-phosphate degradation II: 1, 0
- Dioxin degradation: 1, 0
- pentose phosphate pathway (oxidative branch) I: 1, 0
- choline-O-sulfate degradation: 1, 0
- Fatty acid elongation: 1, 0
- succinoglycan biosynthesis: 1, 0
- sedoheptulose bisphosphate bypass: 1, 0
- L-lysine biosynthesis I: 1, 0
- phenylmercury acetate degradation: 1, 0
- methylglyoxal degradation VI: 1, 0
- superpathway of seleno-compound metabolism: 1, 0
- D-Arginine and D-ornithine metabolism: 1, 0
- lactose degradation II: 1, 0
- galactitol degradation: 1, 0
- Caprolactam degradation: 1, 0
- Chlorocyclohexane and chlorobenzene degradation: 1, 0
- acetyl-CoA fermentation to butanoate II: 1, 0
- Polycyclic aromatic hydrocarbon degradation: 1, 0
- Xylene degradation: 1, 0
- Limonene and pinene degradation: 1, 0
- Isoflavonoid biosynthesis: 1, 0
- Biosynthesis of ansamycins: 1, 0
- Biosynthesis of vancomycin group antibiotics: 1, 0
- colanic acid building blocks biosynthesis: 1, 0
- oxalate degradation II: 1, 0
- long-chain fatty acid activation: 1, 0
- N-Glycan biosynthesis: 1, 0
- S-adenosyl-L-methionine cycle I: 1, 0
- Salmonella enterica serotype O:4 O antigen biosynthesis (group B1): 1, 0
- Glycosphingolipid biosynthesis - ganglio series: 1, 0
- hypusine biosynthesis: 1, 0
- UREA CYCLE: 1, 0
- vancomycin resistance I: 1, 0
- Biosynthesis of unsaturated fatty acids: 1, 0
- Geraniol degradation: 1, 0
- superpathway of cytosolic glycolysis (plants), pyruvate dehydrogenase and TCA cycle: 1, 0
- superpathway of fatty acid biosynthesis II (plant): 1, 0
- palmitate biosynthesis I (animals and fungi): 1, 0
- superpathway of branched chain amino acid biosynthesis: 1, 0
- spermine and spermidine degradation I: 1, 0
- superpathway of phospholipid biosynthesis I (bacteria): 1, 0
- fructoselysine and psicoselysine degradation: 1, 0
- Flavone and flavonol biosynthesis: 1, 0
- ketogluconate metabolism: 1, 0
- Polyketide sugar unit biosynthesis: 1, 0
- ATP biosynthesis: 1, 0
- L-leucine degradation I: 1, 0

Biomass reaction Biomass_Bacteria: 54.613 H2O + 59.98 ATP + 0.001787 NAD + 4.5e-05 NADH + 0.000335 NADPH + 0.000112 NADP + 0.000168 CoA + 0.01128 NH3 + 0.000223 FAD + 0.000223 Pyridoxal phosphate + 0.000223 S-Adenosyl-L-methionine + 0.000279 Acetyl-CoA + 0.2557 L-Glutamate + 0.000223 Heme + 0.003008 Mn2+ + 0.5953 Glycine + 0.003008 Zn2+ + 0.4991 L-Alanine + 0.2091 GTP + 0.3334 L-Lysine + 0.2342 L-Aspartate + 0.000223 GSH + 0.00376 Sulfate + 0.2874 L-Arginine + 0.1298 CTP + 0.2557 L-Glutamine + 0.2097 L-Serine + 0.000223 TPP + 0.003008 Cu2+ + 0.1493 L-Methionine + 0.1401 UTP + 0.004512 Ca2+ + 0.05523 L-Tryptophan + 0.18 L-Phenylalanine + 0.134 L-Tyrosine + 3.1e-05 Malonyl-CoA + 9.8e-05 Succinyl-CoA + 0.08899 L-Cysteine + 0.000223 Tetrahydrofolate + 0.004512 Cl- + 0.4378 L-Leucine + 0.02481 dATP + 0.03327 Putrescine + 0.0921 L-Histidine + 0.000223 5-10-Methylenetetrahydrofolate + 0.2148 L-Proline + 0.2342 L-Asparagine + 0.003008 Co2+ + 0.4119 L-Valine + 0.2465 L-Threonine + 0.000223 10-Formyltetrahydrofolate + 0.000223 Chorismate + 0.000223 Riboflavin + 0.02561 dGTP + 0.007519 Mg + 0.006744 Spermidine + 0.2823 L-Isoleucine + 0.000223 5-Methyltetrahydrofolate + 0.02561 dCTP + 0.02481 TTP + 0.000223 Siroheme + 5.5e-05 Bactoprenyl diphosphate + 0.006767 Fe2+ + 0.006767 fe3 + 0.001345 two linked disacharide tripeptide murein units (uncrosslinked, middle of chain) + 0.000605 two disacharide linked murein units, tripeptide crosslinked tetrapeptide (A2pm->D-ala) (middle of chain) + 0.005381 two linked disacharide tetrapeptide murein units (uncrosslinked, middle of chain) + 0.005448 two disacharide linked murein units, tetrapeptide corsslinked tetrapeptide (A2pm->D-ala) (middle of chain) + 0.000673 three disacharide linked murein units (tetrapeptide crosslinked tetrapeptide (A2pm->D-ala) & tetrapeptide corsslinked tetrapeptide (A2pm->D-ala)) (middle of chain) => 59.81 ADP + 58.8062 Phosphate + 0.7498 PPi + 59.81 H+ + Biomass